Exchange and demand reactions in Escherichia coli (genome 562.45680)
Subsystem of BiGGr 562_45680, a genome-scale metabolic model of Escherichia coli (genome 562.45680). It holds 337 reactions.

Boundary reactions, extracellular space, both ways: hydrogenphosphate; carbon dioxide; iron(3+); hydron; manganese(2+); iron(2+); D-glucopyranose; zinc(2+); magnesium(2+); cob(I)alamin(1-); calcium(2+); nickel(2+); copper(2+); selenate; cobalt(2+); water; molybdate; sulfate; ammonium; potassium(1+); sodium(1+); chloride; dioxygen; tungstate; selenite(2-).

Boundary reactions, extracellular space, leaves the system: L-methionine; L-methionine (S)-S-oxide; N-acetyl-D-glucosamine; cellobiose; (R)-carnitine; hypoxanthine; L-isoleucine zwitterion; choline; (S)-lactate; L-leucine zwitterion; D-gluconate; nitrate; L-ornithinium(1+); L-glutamine; L-proline; glycerol; D-mannopyranose; adenine; gamma-aminobutyric acid; acetate; 2-oxoglutarate(2-); L-alanine; L-argininium(1+); L-aspartate(1-); pyruvate; succinate(2-); thymidine; D-ribofuranose; L-tyrosine; cytidine; 2'-deoxycytidine; fumarate(2-); D-glucitol; L-glutamate(1-); guanine; biotinate; 1,4-butanediammonium; spermidine(3+); thymine; xanthosine; 1-(5-hydroxy-2-oxo-2,3-dihydroimidazol-4-yl)urea; uracil; L-valine zwitterion; 7H-xanthine; 2'-deoxyguanosine; aldehydo-L-arabinose; beta-D-fructofuranose; alpha-D-galactose; D-xylopyranose; 2'-deoxyuridine; formate; glycine; dihydrogen; L-lysinium(1+); L-serine; thiamine(1+); L-tryptophan zwitterion; 2'-deoxyinosine; FMN; glutathione disulfide(2-); trimethylamine N-oxide; acetaldehyde; melibiose; sucrose; alpha,alpha-trehalose; palmitoleate; (R)-lactate; myristoleate; hydrogen sulfide; glutathionate(1-); meso-2,6-diaminopimelic acid dizwitterion; N-acetyl-beta-neuraminate; adenosine 5'-monophosphate(2-); dihydroxyacetone; alpha-L-fucose; D-Methionine; L-tartrate(2-); taurine; Maltopentaose; D-glyceraldehyde; D-glucopyranuronate; NMN(-); carbamimidic acid; beta-D-fructofuranose 6-phosphate(2-); L-rhamnopyranose; tetradecanoate; glycolate; D-glucopyranose 6-phosphate(2-); 2-dehydro-3-deoxy-D-gluconate; S-methyl-L-methionine; galactarate(2-); L-idonate; 3H-indole; trans-3-coumarate; acetoacetate; N-acetyl-D-mannosamine; aldehydo-D-galacturonate; adenosine; inosine; sn-glycerol 3-phosphate(2-); butyrate; lactose; octadecanoate; nicotinate; 2'-deoxyadenosine; D-serine; alpha-D-glucosamine 6-phosphate(1-); cadaverine(2+); oleate; cyanate; D-galactonate; glycine betaine; sulfite; L-ascorbic acid; beta-alanine; agmatinium(2+); myo-inositol hexakisphosphate(12-); hydrogenphosphite; hexanoate; L-lyxopyranose; N-Acetylmuramate; decanoate; aldehydo-D-allose; octanoate; 4-(trimethylammonio)butanoate; L-xylulose; GDP(3-); GTP(4-); trimethylammonium; D-fructofuranuronate; Maltotriose; cobinamide; Aerobactin; Coprogen; methane; cobamamide; propionate; nitric oxide; Flavin adenine dinucleotide oxidized; methanol; Fe(III)dicitrate; Fe(III)hydroxamate; Ferrichrome; Fe-enterobactin; Generic ferrioxamine-Fe-III; 3'-AMP(2-); guanosine 3'-monophosphate(2-); 3'-UMP(2-); D-glycerate; (enterobacterial common antigen)x4 core oligosaccharide lipid A.

Boundary reactions, extracellular space, leaves the system: (R)-malate(2-); mercury(2+); ferroheme b(2-); methanesulfonate; 2',3'-cyclic AMP(1-); 2',3'-cyclic GMP(1-); 2',3'-cyclic UMP(1-); sulfonatoacetate; butane-1-sulfonate; ethanesulfonate; tyraminium; IMP(2-); Fe(III)hydoxamate, unloaded; 2,3-diaminopropionate; cadmium(2+); enterobactin; Ferrichrome minus Fe(III); L-cysteinylglycine zwitterion; N,N'-diacetylchitobiose; guanosine 5'-monophosphate(2-); hydrogen peroxide; uridine 5'-monophosphate(2-); pyridoxaminium(1+); fructosyllysine(1+); Phosphoethanolamine KDO(2)-lipid (A); Hepta-acylated core oligosaccharide lipid A (E. coli); ethanolaminium(1+); hexadecanoate; D-glucarate(2-); D-alanine; D-mannitol; maltose; (R)-pantothenate; L-asparagine; citrate(3-); (S)-malate(2-); nitrite; 2-ammonio-2-deoxy-D-glucopyranose; myo-inositol; L-phenylalanine zwitterion; L-threonine zwitterion; uridine; dodecanoate; D-ribofuranose 5-phosphate(2-); glycerol 2-phosphate(2-); Hepta-acylated KDO(2)-lipid (A); cytidine 5'-monophosphate(2-); Maltohexaose; cytosine; ethanol; glycerophosphatidylethanolamine; phenylacetaldehyde; L-histidine zwitterion; dimethyl sulfoxide; (S)-propane-1,2-diol; 3-phenylpropionate; N-acetyl-alpha-D-glucosamine 1-phosphate(2-); galactitol; 1-phosphonato-alpha-D-glucuronate(3-); O-phosphonato-L-threonine(2-); formaldehyde; pyridoxine; N-acetyl-alpha-D-galactosamine; sulfur dioxide; dimethyl sulfide; N-acetyl-alpha-D-galactosamine 1-phosphate(2-); hydrogen cyanide; O(4)-phosphonatotyrosine(2-); UDP-N-acetyl-alpha-D-glucosamine(2-); UDP-N-acetyl-alpha-D-galactosamine(2-); UDP-alpha-D-glucose(2-); UDP-alpha-D-galactose(2-); UDP-alpha-D-glucuronate(3-); 1,4-alpha-D-glucan; O-phosphonato-L-serine(2-); 5'-xanthylate(2-); 2'-deoxyadenosine 5'-monophosphate(2-); 2'-deoxyinosine 5'-phosphate(2-); isethionate; arsenite(3-); thiocyanate; Ferric 2,3-dihydroxybenzoylserine; Ferroxamine minus Fe(3); choline alfoscerate; sn-glycero-3-phosphoglycerol(1-); 1-(sn-glycero-3-O-phosphonato)-1D-myo-inositol; sn-glycero-3-phosphoserine(1-); 2-phenylethanaminium; 3,4-dihydroxyphenylacetaldehyde; L-cysteine zwitterion; guanosine; orotate; 2-(alpha-D-mannosyl)-D-glycerate; L-methionine (R)-S-oxide; 2'-deoxyguanosine 5'-monophosphate(2-); (4-hydroxyphenyl)acetaldehyde; 3-(3-hydroxyphenyl)propanoate; alpha-D-mannose 6-phosphate(2-); Thiosulfate; dinitrogen oxide; Maltotetraose; D-alanyl-D-alanine zwitterion; dTMP(2-); (R)-lipoic acid; pyridoxal; D-glucopyranose 1-phosphate(2-); L-prolinylglycine zwitterion; beta-D-galactose; dUMP(2-); (R)-propane-1,2-diol; superoxide; alpha-D-galactose 1-phosphate(2-); 2'-deoxycytosine 5'-monophosphate(2-); 2',3'-cyclic CMP(1-); 3'-CMP(2-); 7H-purine-2,6,8-triol; shikimate; Coprogen unloaded (no Fe(III)); silver(1+); D-cysteine zwitterion; O-acetyl-L-serine; copper(1+); aerobactinate(3-); dopaminium(1+); D-tartrate(2-); L-galactonate; L-homoserine; (S)-carnitine; L-alanine-D-glutamate-meso-2,6-diaminoheptanedioate-D-alanine; 5-dehydro-D-gluconate; L-alanine-D-glutamate-meso-2,6-diaminoheptanedioate; psicosyllysine(1+); N-Acetyl-D-glucosamine(anhydrous)N-Acetylmuramic acid; propanal; L-alanyl-D-glutamate(1-); S-methyl-5-thio-D-ribofuranose; L-alanyl-L-glutamate(1-); tetracycline zwitterion; minocycline zwitterion; hydroquinone O-beta-D-glucopyranoside; D-xylonate; (2R,4S)-2-methyltetrahydrofuran-2,3,3,4-tetrol; doxorubicin; 3-sulfopropanediol(1-); caesium(1+); Fusidic acid; methylphosphonate(1-); chloramphenicol; novobiocin; 2-deoxy-D-glucopyranose.

Boundary reactions, extracellular space, leaves the system: 6-sulfo-alpha-D-quinovose(1-); N-(4-aminobenzoyl)-L-glutamate; rifampicin; 1-O-methyl-Beta-D-glucuronate; (-)-quinic acid; 3-hydroxypropionate.

Boundary reactions, cytosol, leaves the system: S-adenosyl-4-methylthio-2-oxobutanoate; 5-deoxy-D-ribose; oxamate; ammonioacetaldehyde; p-cresol; (2R,4S)-2-methyltetrahydrofuran-2,3,3,4-tetrol.